One subsystem of Enterococcus_faecalis (RamanLab/Metabolic-Modelling-of-the-ISS-Microbiome), a genome-scale metabolic model of Enterococcus faecalis: 9 reactions and 9 genes.
The model file names no subsystems; reactions are grouped by the subsystem or pathway that their identifiers have in BiGG, VMH, KEGG or MetaCyc, so a group may be only a fragment of its pathway.

1. ATP:L-glutamate 5-phosphotransferase, EC 2.7.2.11
   ATP + L-Glutamate ⇌ ADP + L-Glutamyl 5-phosphate  (cytosol)
   Genes: EF0038

2. L-glutamate-5-semialdehyde:NADP+ 5-oxidoreductase (phosphorylating), EC 1.2.1.41
   NADPH + H+ + L-Glutamyl 5-phosphate → NADP + Phosphate + L-Glutamate5-semialdehyde  (cytosol)
   Genes: EF0037

3. L-glutamate 5-semialdehyde dehydratase (spontaneous)
   L-Glutamate5-semialdehyde → H2O + H+ + 1-Pyrroline-5-carboxylate  (cytosol)

4. L-Proline:NADP+ 5-oxidoreductase, EC 1.5.1.2
   NADP + L-Proline ⇌ NADPH + 2 H+ + 1-Pyrroline-5-carboxylate  (cytosol)
   Genes: EF0961 and EF2424

5. L-Proline:NAD+ 5-oxidoreductase, EC 1.5.1.2
   NAD + L-Proline ⇌ NADH + 2 H+ + 1-Pyrroline-5-carboxylate  (cytosol)
   Genes: EF0961 and EF2424

6. L-Arginine iminohydrolase, EC 3.5.3.6
   H2O + L-Arginine → NH3 + Citrulline  (cytosol)
   Genes: EF0104

7. L-ornithine ammonia-lyase (cyclizing; L-proline-forming), EC 4.3.1.12
   Ornithine ⇌ NH3 + L-Proline  (cytosol)
   Genes: EF0616 and EF0118

8. Agmatine iminohydrolase, EC 3.5.3.12
   H2O + Agmatine → NH3 + N-Carbamoylputrescine  (cytosol)
   Genes: EF0734

9. Carbamoyl-phosphate:L-ornithine carbamoyltransferase, EC 2.1.3.3
   Ornithine + Carbamoylphosphate → Phosphate + H+ + Citrulline  (cytosol)
   Genes: EF0105

Genes: EF0038, EF0104, EF0616, EF0118, EF0961, EF2424, EF0037, EF0734, EF0105

Subsystem: Arginine and proline metabolism